blankName (saracardoso/Metabolic_Models): Omega-3 fatty acid metabolism
Organism: Homo sapiens
75 reactions and 53 genes.

1. MAR02472, EC 1.14.19.-
   H+ + linolenoyl-CoA + NADPH + O2 => (6Z,9Z,12Z,15Z)-octadecatetraenoyl-CoA + 2 H2O + NADP+  (cytosol)
   Genes: FADS2 or FADS1 or FADS3

2. MAR02475, EC 2.3.1.199
   (6Z,9Z,12Z,15Z)-octadecatetraenoyl-CoA + H+ + malonyl-CoA => 3-keto-eicosa-8,11,14,17-all-cis-tetraenoyl-CoA + CO2 + CoA  (cytosol)
   Genes: ELOVL5 or ELOVL1 or ELOVL4 or ELOVL3 or ELOVL7 or ELOVL6 or ELOVL2
   Evidence: PMID 10970790, 10970790

3. MAR02478, EC 1.1.1.330
   3-keto-eicosa-8,11,14,17-all-cis-tetraenoyl-CoA + H+ + NADPH => 3(S)-hydroxy-all-cis-8,11,14,17-eicosatetraenoyl-CoA + NADP+  (cytosol)
   Genes: HSD17B12
   Evidence: PMID 10970790, 10970790

4. MAR02480, EC 4.2.1.134
   3(S)-hydroxy-all-cis-8,11,14,17-eicosatetraenoyl-CoA => eicosa-(2E,8Z,11Z,14Z,17Z)-pentaenoyl-CoA + H2O  (cytosol)
   Genes: HACD3 or HIGD2A or HACD1 or HACD4 or HACD2
   Evidence: PMID 10970790, 10970790

5. MAR02482, EC 1.3.1.93
   eicosa-(2E,8Z,11Z,14Z,17Z)-pentaenoyl-CoA + H+ + NADPH => (8Z,11Z,14Z,17Z)-eicosatetraenoyl-CoA + NADP+  (cytosol)
   Genes: TECR or TECRL
   Evidence: PMID 10970790, 10970790

6. MAR02484, EC 1.14.19.-
   (8Z,11Z,14Z,17Z)-eicosatetraenoyl-CoA + H+ + NADPH + O2 => (5Z,8Z,11Z,14Z,17Z)-eicosapentaenoyl-CoA + 2 H2O + NADP+  (cytosol)
   Genes: FADS2 or FADS1 or FADS3

7. MAR02486, EC 2.3.1.199
   (5Z,8Z,11Z,14Z,17Z)-eicosapentaenoyl-CoA + H+ + malonyl-CoA => 3-oxo-docosa-7,10,13,16,19-all-cis-pentaenoyl-CoA + CO2 + CoA  (cytosol)
   Genes: ELOVL5 or ELOVL1 or ELOVL4 or ELOVL3 or ELOVL7 or ELOVL6 or ELOVL2
   Evidence: PMID 10970790, 10970790

8. MAR02489, EC 1.1.1.330
   3-oxo-docosa-7,10,13,16,19-all-cis-pentaenoyl-CoA + H+ + NADPH => 3(S)-hydroxy-docosa-7,10,13,16,19-all-cis-pentaenoyl-CoA + NADP+  (cytosol)
   Genes: HSD17B12
   Evidence: PMID 10970790, 10970790

9. MAR02491, EC 4.2.1.134
   3(S)-hydroxy-docosa-7,10,13,16,19-all-cis-pentaenoyl-CoA => 2-trans-7,10,13,16,19-all-cis-docosahexaenoyl-CoA + H2O  (cytosol)
   Genes: HACD3 or HIGD2A or HACD1 or HACD4 or HACD2
   Evidence: PMID 10970790, 10970790

10. MAR02493, EC 1.3.1.93
   2-trans-7,10,13,16,19-all-cis-docosahexaenoyl-CoA + H+ + NADPH => (7Z,10Z,13Z,16Z,19Z)-docosapentaenoyl-CoA + NADP+  (cytosol)
   Genes: TECR or TECRL
   Evidence: PMID 10970790, 10970790

11. MAR02495
   (7Z,10Z,13Z,16Z,19Z)-docosapentaenoyl-CoA + H+ + NADPH + O2 => (4Z,7Z,10Z,13Z,16Z,19Z)-docosahexaenoyl-CoA + 2 H2O + NADP+  (cytosol)

12. MAR02497, EC 2.3.1.199
   (7Z,10Z,13Z,16Z,19Z)-docosapentaenoyl-CoA + H+ + malonyl-CoA => 3-oxo-tetracosa-9,12,15,18,21-all-cis-pentaenoyl-CoA + CO2 + CoA  (cytosol)
   Genes: ELOVL5 or ELOVL1 or ELOVL4 or ELOVL3 or ELOVL7 or ELOVL6 or ELOVL2
   Evidence: PMID 10970790, 10970790

13. MAR02499, EC 1.1.1.330
   3-oxo-tetracosa-9,12,15,18,21-all-cis-pentaenoyl-CoA + H+ + NADPH => 3(S)-hydroxy-tetracosa-9,12,15,18,21-all-cis-pentaenoyl-CoA + NADP+  (cytosol)
   Genes: HSD17B12
   Evidence: PMID 10970790, 10970790

14. MAR02501, EC 4.2.1.134
   3(S)-hydroxy-tetracosa-9,12,15,18,21-all-cis-pentaenoyl-CoA => 2-trans-9,12,15,18,21-all-cis-tetracosahexaenoyl-CoA + H2O  (cytosol)
   Genes: HACD3 or HIGD2A or HACD1 or HACD4 or HACD2
   Evidence: PMID 10970790, 10970790

15. MAR02503, EC 1.3.1.93
   2-trans-9,12,15,18,21-all-cis-tetracosahexaenoyl-CoA + H+ + NADPH => (9Z,12Z,15Z,18Z,21Z)-tetracosapentaenoyl-CoA + NADP+  (cytosol)
   Genes: TECR or TECRL
   Evidence: PMID 10970790, 10970790

16. MAR02505, EC 1.14.19.3
   (9Z,12Z,15Z,18Z,21Z)-tetracosapentaenoyl-CoA + H+ + NADH + O2 => (6Z,9Z,12Z,15Z,18Z,21Z)-tetracosahexaenoyl-CoA + 2 H2O + NAD+  (cytosol)
   Genes: FADS2 or FADS1 or FADS3

17. MAR02515, EC 2.3.1.199
   (8Z,11Z,14Z,17Z)-eicosatetraenoyl-CoA + H+ + malonyl-CoA => 3-oxo-docosa-10,13,16,19-all-cis-tetraenoyl-CoA + CO2 + CoA  (cytosol)
   Genes: ELOVL5 or ELOVL1 or ELOVL4 or ELOVL3 or ELOVL7 or ELOVL6 or ELOVL2
   Evidence: PMID 10970790, 10970790

18. MAR02516, EC 1.1.1.330
   3-oxo-docosa-10,13,16,19-all-cis-tetraenoyl-CoA + H+ + NADPH => 3(S)-hydroxy-docosa-10,13,16,19-all-cis-tetraenoyl-CoA + NADP+  (cytosol)
   Genes: HSD17B12
   Evidence: PMID 10970790, 10970790

19. MAR02518, EC 4.2.1.134
   3(S)-hydroxy-docosa-10,13,16,19-all-cis-tetraenoyl-CoA => H2O + trans,cis,cis,cis,cis-2,10,13,16,19-docosapentaenoyl-CoA  (cytosol)
   Genes: HACD3 or HIGD2A or HACD1 or HACD4 or HACD2
   Evidence: PMID 10970790, 10970790

20. MAR02520, EC 1.3.1.93
   H+ + NADPH + trans,cis,cis,cis,cis-2,10,13,16,19-docosapentaenoyl-CoA => 10,13,16,19-docosatetraenoyl-CoA + NADP+  (cytosol)
   Genes: TECR or TECRL
   Evidence: PMID 10970790, 10970790

21. MAR02522, EC 2.3.1.199
   10,13,16,19-docosatetraenoyl-CoA + H+ + malonyl-CoA => 3-oxo-tetracosa-12,15,18,21-all-cis-tetraenoyl-CoA + CO2 + CoA  (cytosol)
   Genes: ELOVL5 or ELOVL1 or ELOVL4 or ELOVL3 or ELOVL7 or ELOVL6 or ELOVL2
   Evidence: PMID 10970790, 10970790

22. MAR02524, EC 1.1.1.330
   3-oxo-tetracosa-12,15,18,21-all-cis-tetraenoyl-CoA + H+ + NADPH => 3(S)-hydroxy-tetracosa-12,15,18,21-all-cis-tetraenoyl-CoA + NADP+  (cytosol)
   Genes: HSD17B12
   Evidence: PMID 10970790, 10970790

23. MAR02526, EC 4.2.1.134
   3(S)-hydroxy-tetracosa-12,15,18,21-all-cis-tetraenoyl-CoA => H2O + trans,cis,cis,cis,cis-2,12,15,18,21-tetracosapentaenoyl-CoA  (cytosol)
   Genes: HACD3 or HIGD2A or HACD1 or HACD4 or HACD2
   Evidence: PMID 10970790, 10970790

24. MAR02528, EC 1.3.1.93
   H+ + NADPH + trans,cis,cis,cis,cis-2,12,15,18,21-tetracosapentaenoyl-CoA => 12,15,18,21-tetracosatetraenoyl-CoA + NADP+  (cytosol)
   Genes: TECR or TECRL
   Evidence: PMID 10970790, 10970790

25. MAR02510, EC 1.3.3.6
   (6Z,9Z,12Z,15Z,18Z,21Z)-tetracosahexaenoyl-CoA + O2 => delta2-THA-CoA + H2O2  (peroxisome)
   Genes: ACOX3 or ACOX1
   Evidence: PMID 11734209, 11734209

26. MAR02511, EC 4.2.1.17
   delta2-THA-CoA + H2O => 3-hydroxy-THA-CoA  (peroxisome)
   Genes: HADHA and EHHADH and ECI1 and ECI2
   Evidence: PMID 11734209, 11734209

27. MAR02512, EC 1.1.1.35, 1.1.1.211
   3-hydroxy-THA-CoA + NAD+ => 3-keto-THA-CoA + H+ + NADH  (peroxisome)
   Genes: ACAA1 and EHHADH and HSD17B4
   Evidence: PMID 11734209, 11734209

28. MAR02513, EC 2.3.1.16
   3-keto-THA-CoA + CoA => (4Z,7Z,10Z,13Z,16Z,19Z)-docosahexaenoyl-CoA + acetyl-CoA  (peroxisome)
   Genes: ACAA1 and MYO5B
   Evidence: PMID 11734209, 11734209

29. MAR02530, EC 2.3.1.199
   H+ + linolenoyl-CoA + malonyl-CoA => 3-oxoeicosa-cis,cis,cis-11,14,17-trienoyl-CoA + CO2 + CoA  (cytosol)
   Genes: ELOVL5 or ELOVL1 or ELOVL4 or ELOVL3 or ELOVL7 or ELOVL6 or ELOVL2
   Evidence: PMID 10970790, 10970790

30. MAR02533, EC 1.1.1.330
   3-oxoeicosa-cis,cis,cis-11,14,17-trienoyl-CoA + H+ + NADPH => (3S)-hydroxy-eicosa-cis,cis,cis-11,14,17-trienoyl-CoA + NADP+  (cytosol)
   Genes: HSD17B12
   Evidence: PMID 10970790, 10970790

31. MAR02535, EC 4.2.1.134
   (3S)-hydroxy-eicosa-cis,cis,cis-11,14,17-trienoyl-CoA => H2O + trans,cis,cis,cis-2,11,14,17-eicosatetraenoyl-CoA  (cytosol)
   Genes: HACD3 or HIGD2A or HACD1 or HACD4 or HACD2
   Evidence: PMID 10970790, 10970790

32. MAR02537, EC 1.3.1.93
   H+ + NADPH + trans,cis,cis,cis-2,11,14,17-eicosatetraenoyl-CoA => (11Z,14Z,17Z)-eicosatrienoyl-CoA + NADP+  (cytosol)
   Genes: TECR or TECRL
   Evidence: PMID 10970790, 10970790

33. MAR02540, EC 2.3.1.199
   (11Z,14Z,17Z)-eicosatrienoyl-CoA + H+ + malonyl-CoA => 3-oxo-docosa-13,16,19-all-cis-trienoyl-CoA + CO2 + CoA  (cytosol)
   Genes: ELOVL5 or ELOVL1 or ELOVL4 or ELOVL3 or ELOVL7 or ELOVL6 or ELOVL2
   Evidence: PMID 10970790, 10970790

34. MAR02541, EC 1.1.1.330
   3-oxo-docosa-13,16,19-all-cis-trienoyl-CoA + H+ + NADPH => 3(S)-hydroxy-docosa-13,16,19-all-cis-trienoyl-CoA + NADP+  (cytosol)
   Genes: HSD17B12
   Evidence: PMID 10970790, 10970790

35. MAR02542, EC 4.2.1.134
   3(S)-hydroxy-docosa-13,16,19-all-cis-trienoyl-CoA => H2O + trans,cis,cis,cis-2,13,16,19-docosatetraenoyl-CoA  (cytosol)
   Genes: HACD3 or HIGD2A or HACD1 or HACD4 or HACD2
   Evidence: PMID 10970790, 10970790

36. MAR02543, EC 1.3.1.93
   H+ + NADPH + trans,cis,cis,cis-2,13,16,19-docosatetraenoyl-CoA => 13,16,19-docosatrienoyl-CoA + NADP+  (cytosol)
   Genes: TECR or TECRL
   Evidence: PMID 10970790, 10970790

37. MAR02544, EC 1.13.11.34
   EPA + O2 => 5(S)-HpEPE  (cytosol)
   Genes: ALOX5
   Evidence: PMID 10617998

38. MAR02545
   5(S)-HEPE + H2O <=> 5(S)-HpEPE + 2 H+  (cytosol)
   Evidence: PMID 6330066

39. MAR02549
   5(S)-HpEPE <=> H2O + leukotriene A5  (cytosol)
   Evidence: PMID 8847485

40. MAR02550
   H2O + leukotriene A5 => 5,12-dihydroxy-(6E)-LTB5  (cytosol)
   Evidence: PMID 8847485

41. MAR02551, EC 3.3.2.6
   H2O + leukotriene A5 <=> leukotriene B5  (cytosol)
   Genes: LTA4H
   Evidence: PMID 6330066, 6096400

42. MAR02553, EC 1.14.13.30
   H+ + leukotriene B5 + NADPH + O2 => 20-hydroxy-LTB5 + H2O + NADP+  (cytosol)
   Genes: CYP4F11 or CYP4F22 or CYP4F2 or CYP4F8 or CYP4F3
   Evidence: PMID 8847485

43. MAR02552, EC 4.4.1.20
   GSH + leukotriene A5 <=> leukotriene C5  (cytosol)
   Genes: LTC4S
   Evidence: PMID 6096400, 6330066

44. MAR02556, EC 2.3.2.2
   H2O + leukotriene C5 <=> glutamate + leukotriene D5  (cytosol)
   Genes: GGT5 or GGT1 or GGTLC2 or GGT7 or GGT2P or GGT6 or GGTLC3
   Evidence: PMID 6096400, 6330066

45. MAR02546, EC 1.1.1.184
   5(S)-HEPE + NADP+ <=> 5-oxo-EPE + H+ + NADPH  (cytosol)
   Genes: DHRS4 or CBR1 or CBR3
   Evidence: PMID 8847485

46. MAR02548, EC 1.1.1.184
   5(S)-HEPE + NADP+ <=> 5-oxo-EPE + H+ + NADPH  (peroxisome)
   Genes: DHRS4 or CBR1 or CBR3
   Evidence: PMID 8847485

47. MAR02555, EC 1.14.13.30
   H+ + leukotriene B5 + NADPH + O2 => 20-hydroxy-LTB5 + H2O + NADP+  (endoplasmic reticulum)
   Genes: CYP4F11 or CYP4F22 or CYP4F2 or CYP4F8 or CYP4F3
   Evidence: PMID 8847485

48. MAR02557, EC 1.14.99.1
   EPA + O2 => 15(R)-HpEPE  (cytosol)
   Genes: PTGS2 or PTGS1
   Evidence: PMID 11034610

49. MAR02558
   15(R)-HpEPE => 15(S)-HpEPE  (cytosol)

50. MAR02559
   15(S)-HEPE + H2O <=> 15(S)-HpEPE + 2 H+  (cytosol)
   Evidence: PMID 11034610

51. MAR02560
   15(R)-HEPE + H2O <=> 15(R)-HpEPE + 2 H+  (cytosol)

52. MAR02561, EC 1.13.11.34
   15(R)-HEPE + O2 => 5(S),6(S)-epoxy-15(R)-HEPE + H2O  (cytosol)
   Genes: ALOX5

53. MAR02562, EC 3.3.2.9, 3.3.2.10
   5(S),6(S)-epoxy-15(R)-HEPE + H2O => 15-epi-lipoxin B5  (cytosol)
   Genes: EPHX2 or EPHX1
   Evidence: PMID 11034610

54. MAR02563, EC 3.3.2.9, 3.3.2.10
   5(S),6(S)-epoxy-15(R)-HEPE + H2O => 15-epi-lipoxin A5  (cytosol)
   Genes: EPHX2 or EPHX1
   Evidence: PMID 11034610

55. MAR02565, EC 1.13.11.34
   EPA + O2 => 5(S)-HpEPE  (nucleus)
   Genes: ALOX5
   Evidence: PMID 10617998

56. MAR02566, EC 1.14.99.1
   EPA + O2 => 15(R)-HpEPE  (nucleus)
   Genes: PTGS2 or PTGS1
   Evidence: PMID 11034610

57. MAR02567
   15(R)-HEPE + H2O <=> 15(R)-HpEPE + 2 H+  (nucleus)

58. MAR02568, EC 1.13.11.34
   15(R)-HEPE + O2 => 5(S),6(S)-epoxy-15(R)-HEPE + H2O  (nucleus)
   Genes: ALOX5
   Evidence: PMID 11034610

59. MAR02570, EC 1.14.99.1
   EPA + O2 => 15(R)-HpEPE  (endoplasmic reticulum)
   Genes: PTGS2 or PTGS1
   Evidence: PMID 11034610

60. MAR02571
   15(R)-HEPE + H2O <=> 15(R)-HpEPE + 2 H+  (endoplasmic reticulum)

61. MAR02572, EC 1.13.11.34
   15(R)-HEPE + O2 => 5(S),6(S)-epoxy-15(R)-HEPE + H2O  (endoplasmic reticulum)
   Genes: ALOX5
   Evidence: PMID 11034610

62. MAR02573, EC 3.3.2.9, 3.3.2.10
   5(S),6(S)-epoxy-15(R)-HEPE + H2O => 15-epi-lipoxin A5  (endoplasmic reticulum)
   Genes: EPHX2 or EPHX1
   Evidence: PMID 11034610

63. MAR02574, EC 3.3.2.9, 3.3.2.10
   5(S),6(S)-epoxy-15(R)-HEPE + H2O => 15-epi-lipoxin B5  (endoplasmic reticulum)
   Genes: EPHX2 or EPHX1
   Evidence: PMID 11034610

64. MAR02576, EC 1.14.99.1
   EPA + O2 => 15(R)-HpEPE  (peroxisome)
   Genes: PTGS2 or PTGS1
   Evidence: PMID 11034610

65. MAR02577
   15(R)-HEPE + H2O <=> 15(R)-HpEPE + 2 H+  (peroxisome)

66. MAR02578, EC 1.13.11.34
   15(R)-HEPE + O2 => 5(S),6(S)-epoxy-15(R)-HEPE + H2O  (peroxisome)
   Genes: ALOX5

67. MAR02579, EC 3.3.2.9, 3.3.2.10
   5(S),6(S)-epoxy-15(R)-HEPE + H2O => 15-epi-lipoxin A5  (peroxisome)
   Genes: EPHX2 or EPHX1
   Evidence: PMID 11034610

68. MAR02580, EC 3.3.2.9, 3.3.2.10
   5(S),6(S)-epoxy-15(R)-HEPE + H2O => 15-epi-lipoxin B5  (peroxisome)
   Genes: EPHX2 or EPHX1
   Evidence: PMID 11034610

69. MAR02581, EC 1.14.99.1
   EPA + H+ + NADPH + 2 O2 => H2O + NADP+ + PGH3  (cytosol)
   Genes: PTGS2 or PTGS1 or TBCB

70. MAR02583, EC 5.3.99.3
   PGH3 <=> prostaglandin E3  (cytosol)
   Genes: PTGES3 or PTGES2 or PTGES
   Evidence: PMID 12234478

71. MAR02582, EC 1.14.99.1
   EPA + H+ + NADPH + 2 O2 => H2O + NADP+ + PGH3  (nucleus)
   Genes: PTGS2 or PTGS1 or TBCB

72. MAR02584, EC 5.3.99.3
   PGH3 <=> prostaglandin E3  (nucleus)
   Genes: PTGES3 or PTGES2 or PTGES
   Evidence: PMID 12234478

73. MAR02586, EC 1.13.11.34
   (18R)-HEPE + O2 => 5,6-epoxy,(18R)-HEPE + H2O  (cytosol)
   Genes: ALOX5

74. MAR02587
   5,12,18R-TriHEPE <=> 5,6-epoxy,(18R)-HEPE + H2O  (cytosol)
   Evidence: PMID 11034610

75. MAR02588, EC 1.13.11.34
   (18R)-hydroxy-(5Z,8Z,11Z,14Z,16E)-eicosapentaenoic acid + O2 <=> 5,6-epoxy,(18R)-HEPE + H2O  (cytosol)
   Genes: ALOX5
   Evidence: PMID 11034610

Genes: FADS2, FADS1, FADS3, ELOVL5, ELOVL1, ELOVL4, ELOVL3, ELOVL7, ELOVL6, ELOVL2, HSD17B12, HACD3, HIGD2A, HACD1, HACD4, HACD2, TECR, TECRL, ACOX3, ACOX1, HADHA, EHHADH, ECI1, ECI2, ACAA1, HSD17B4, MYO5B, ALOX5, DHRS4, CBR1, CBR3, LTA4H, LTC4S, CYP4F11, CYP4F22, CYP4F2, CYP4F8, CYP4F3, GGT5, GGT1, GGTLC2, GGT7, GGT2P, GGT6, GGTLC3, PTGS2, PTGS1, EPHX2, EPHX1, TBCB, PTGES3, PTGES2, PTGES